pentose phosphate pathway (non-oxidative branch) in an organism or community that the file does not name
Subsystem of 180_genome (pavan-kumar-s/community_modelling), a genome-scale metabolic model of an organism or community that the file does not name. It holds 14 reactions and 3 genes.

reaction | equation | compartment | EC | gene rule | PMID
Ribulose Phosphate 3 Epimerase | L-ribulose-5-phosphate <=> L-Xylulose 5-phosphate | cytosol | 5.1.3.1 | NODE_1_243214_243816 | -
D-ribose-5-phosphate aldose-ketose-isomerase | ribose-5-phosphate <=> D-Ribulose5-phosphate | cytosol | 5.3.1.6 | - | -
D-Ribulose-5-phosphate 3-epimerase | D-Ribulose5-phosphate <=> D-Xylulose5-phosphate | cytosol | 5.1.3.1 | NODE_1_243214_243816 | -
D-Fructose 6-phosphate:D-glyceraldehyde-3-phosphate glycolaldehyde transferase | D-fructose-6-phosphate + Glyceraldehyde3-phosphate <=> D-Xylulose5-phosphate + D-Erythrose4-phosphate | cytosol | 2.2.1.1 | NODE_1_1847956_1845983 | -
Sedoheptulose-7-phosphate:D-glyceraldehyde-3-phosphate glycolaldehyde transferase | Glyceraldehyde3-phosphate + Sedoheptulose7-phosphate <=> ribose-5-phosphate + D-Xylulose5-phosphate | cytosol | 2.2.1.1 | NODE_1_1847956_1845983 | -
sedoheptulose-7-phosphate:D-glyceraldehyde-3-phosphate glycolaldehydetransferase | ribose-5-phosphate + Aminofructose 6-phosphate <=> Sedoheptulose7-phosphate + Iminoerythrose 4-phosphate | cytosol | 2.2.1.1 | NODE_1_1847956_1845983 | -
sedoheptulose-7-phosphate:D-glyceraldehyde-3-phosphate glyceronetransferase | Glyceraldehyde3-phosphate + Sedoheptulose7-phosphate <=> D-fructose-6-phosphate + D-Erythrose4-phosphate | cytosol | 2.2.1.2 | NODE_1_1848641_1848000 | -
beta-D-Fructose 6-phosphate:D-glyceraldehyde-3-phosphate glycolaldehyde transferase | Glyceraldehyde3-phosphate + 6-O-phosphonato-beta-D-fructofuranose <=> D-Xylulose5-phosphate + D-Erythrose4-phosphate | cytosol | 2.2.1.1 | NODE_1_1847956_1845983 | -
D-xylulose-5-phosphate:thiamin diphosphate glycolaldehydetransferase | TPP + D-Xylulose5-phosphate <=> Glyceraldehyde3-phosphate + 2-(1,2-Dihydroxyethyl)-TPP | cytosol | 2.2.1.1 | NODE_1_1847956_1845983 | -
Sedoheptulose-7-phosphate:D-glyceraldehyde-3-phosphate glycolaldehyde transferase | Glyceraldehyde3-phosphate + Sedoheptulose7-phosphate <=> D-Xylulose5-phosphate + alpha-D-Ribose 5-phosphate | cytosol | 2.2.1.1 | NODE_1_1847956_1845983 | -
D-ribose-5-phosphate aldose-ketose-isomerase | alpha-D-Ribose 5-phosphate <=> D-Ribulose5-phosphate | cytosol | 5.3.1.6 | - | -
sedoheptulose-7-phosphate:D-glyceraldehyde-3-phosphate glycolaldehydetransferase | Aminofructose 6-phosphate + alpha-D-Ribose 5-phosphate <=> Sedoheptulose7-phosphate + Iminoerythrose 4-phosphate | cytosol | 2.2.1.1 | NODE_1_1847956_1845983 | -
D-Sedoheptulose-7-phosphate:thiamin diphosphate glycolaldehydetransferase | TPP + Sedoheptulose7-phosphate <=> ribose-5-phosphate + 2-(1,2-Dihydroxyethyl)-TPP | cytosol | 2.2.1.1 | NODE_1_1847956_1845983 | -
D-Sedoheptulose-7-phosphate:thiamin diphosphate glycolaldehydetransferase | TPP + Sedoheptulose7-phosphate <=> 2-(1,2-Dihydroxyethyl)-TPP + alpha-D-Ribose 5-phosphate | cytosol | 2.2.1.1 | NODE_1_1847956_1845983 | -